Pathway: Ubiquinone and other terpenoid-quinone biosynthesis - Arthrobacter sp. ZXY-2
KEGG pathway arx00130
Organism: Arthrobacter sp. ZXY-2 (Prokaryotes > Bacteria > Actinomycetota > Arthrobacter)
Genes are placed on KEGG's reference pathway by orthology. The organism may not use every step.
Class: Metabolism > Metabolism of cofactors and vitamins

[Menaquinone biosynthesis, chorismate (+ polyprenyl-PP) => menaquinol (module M00116, partly present)]
1. Chorismate <=> Isochorismate (R01717, EC 5.4.4.2). Catalysed by menaquinone-specific isochorismate synthase: menF (ARZXY2_581).
2. Isochorismate => 2-Succinyl-5-enolpyruvyl-6-hydroxy-3-cyclohexene-1-carboxylate. Isochorismate + 2-Oxoglutarate <=> 2-Succinyl-5-enolpyruvyl-6-hydroxy-3-cyclohexene-1-carboxylate + CO2 (R08165, EC 2.2.1.9). Catalysed by 2-succinyl-5-enolpyruvyl-6-hydroxy-3-cyclohexene-1-carboxylate synthase: menD (ARZXY2_577).
3. 2-Succinyl-5-enolpyruvyl-6-hydroxy-3-cyclohexene-1-carboxylate => (1R,6R)-6-Hydroxy-2-succinylcyclohexa-2,4-diene-1-carboxylate. Reaction R08166. No gene is listed for this step.
4. (1R,6R)-6-Hydroxy-2-succinylcyclohexa-2,4-diene-1-carboxylate => 2-Succinylbenzoate. 2-Succinylbenzoate + H2O <=> (1R,6R)-6-Hydroxy-2-succinylcyclohexa-2,4-diene-1-carboxylate (R04031, EC 4.2.1.113). Catalysed by o-succinylbenzoate synthase: menC (ARZXY2_575).
5. 2-Succinylbenzoate => 2-Succinylbenzoyl-CoA. ATP + 2-Succinylbenzoate + CoA <=> AMP + Diphosphate + 2-Succinylbenzoyl-CoA (R04030, EC 6.2.1.26). Catalysed by o-succinylbenzoate---CoA ligase: menE (ARZXY2_460).
6. 2-Succinylbenzoyl-CoA <=> 1,4-Dihydroxy-2-naphthoyl-CoA. 2-Succinylbenzoyl-CoA <=> 1,4-Dihydroxy-2-naphthoyl-CoA + H2O (R07263, EC 4.1.3.36). Catalysed by naphthoate synthase: menB (ARZXY2_461).
7. 1,4-Dihydroxy-2-naphthoyl-CoA => 1,4-Dihydroxy-2-naphthoate. Reaction R07262. No gene is listed for this step.
8. 1,4-Dihydroxy-2-naphthoate + all-trans-Polyprenyl diphosphate => Demethylmenaquinol. all-trans-Polyprenyl diphosphate + 1,4-Dihydroxy-2-naphthoate <=> Demethylmenaquinol + Diphosphate + CO2 (R10757, EC 2.5.1.74). Catalysed by 1,4-dihydroxy-2-naphthoate polyprenyltransferase: menA (ARZXY2_459).
9. Demethylmenaquinol => Menaquinol. Demethylmenaquinol + S-Adenosyl-L-methionine <=> Menaquinol + S-Adenosyl-L-homocysteine (R09736, EC 2.1.1.163). Catalysed by demethylmenaquinone methyltransferase / 2-methoxy-6-polyprenyl-1,4-benzoquinol methylase: ubiE (ARZXY2_582).

[Further reactions]
* 2-Methoxy-6-all-trans-polyprenyl-1,4-benzoquinol => 5-Methoxy-2-methyl-3-(all-trans-polyprenyl)benzene-1,4-diol. S-Adenosyl-L-methionine + 2-Methoxy-6-all-trans-polyprenyl-1,4-benzoquinol <=> S-Adenosyl-L-homocysteine + 5-Methoxy-2-methyl-3-(all-trans-polyprenyl)benzene-1,4-diol (R09737, EC 2.1.1.201). Catalysed by demethylmenaquinone methyltransferase / 2-methoxy-6-polyprenyl-1,4-benzoquinol methylase: ubiE.
* 2-Polyprenyl-6-methoxy-1,4-benzoquinone + S-Adenosyl-L-methionine <=> 2-Polyprenyl-3-methyl-6-methoxy-1,4-benzoquinone + S-Adenosyl-L-homocysteine (R08774). Catalysed by demethylmenaquinone methyltransferase / 2-methoxy-6-polyprenyl-1,4-benzoquinol methylase: ubiE.
